Lipopolysaccharide Biosynthesis / Recycling in Methylophaga nitratireducenticrescens
Subsystem of KBase model GCF_000260985.3, a genome-scale metabolic model of Methylophaga nitratireducenticrescens. It holds 10 reactions and 2 genes.
The model file names no subsystems; reactions are grouped by the subsystem or pathway that their identifiers have in BiGG, VMH, KEGG or MetaCyc, so a group may be only a fragment of its pathway.

1. LPS heptose kinase I (LPS core synthesis)
   ATP + heptosyl-heptosyl-kdo2-lipidA <=> ADP + 4 H+ + phospho-heptosyl-heptosyl-kdo2-lipidA  (cytosol)
   Genes: Q7A_RS11975

2. heptosyltransferase III (LPS core synthesis)
   ADP-L-glycero-D-manno-heptose + phospho-heptosyl-heptosyl-kdo2-lipidA => ADP + heptosyl-phospho-heptosyl-heptosyl-kdo2-lipidA  (cytosol)

3. LPS heptose kinase II (LPS core synthesis)
   ATP + heptosyl-phospho-heptosyl-heptosyl-kdo2-lipidA => ADP + H+ + phospho-heptosyl-phospho-heptosyl-heptosyl-kdo2-lipidA  (cytosol)

4. 3-deoxy-D-manno-octulosonic acid transferase III (LPS core biosynthesis)
   CMP-KDO + phospho-heptosyl-phospho-heptosyl-heptosyl-kdo2-lipidA => CMP + H+ + kdo-phospho-heptosyl-phospho-heptosyl-heptosyl-kdo2-lipidA  (cytosol)

5. rhamnosyltransferase I (LPS core biosynthesis)
   4 H+ + dTDP-rhamnose + kdo-phospho-heptosyl-phospho-heptosyl-heptosyl-kdo2-lipidA => dTDP + inner core oligosaccharide lipid A  (cytosol)

6. glucosyltransferase I (LPS core synthesis)
   UDP-glucose + inner core oligosaccharide lipid A <=> UDP + 4 H+ + glucosyl-inner core oligosaccharide lipid A  (cytosol)
   Genes: Q7A_RS11965

7. galactosyltransferase I (LPS core synthesis)
   UDP-glucose + glucosyl-inner core oligosaccharide lipid A => UDP + galactosyl-glucosyl-inner core oligosaccharide lipid A  (cytosol)

8. glucosyltransferase II (LPS core synthesis)
   UDP-glucose + galactosyl-glucosyl-inner core oligosaccharide lipid A => UDP + glucosyl-galactosyl-glucosyl-inner core oligosaccharide lipid A  (cytosol)

9. glucosyltransferase III (LPS core synthesis)
   UDP-glucose + glucosyl-galactosyl-glucosyl-inner core oligosaccharide lipid A => UDP + glucosyl-glucosyl-galactosyl-glucosyl-inner core oligosaccharide lipid A  (cytosol)

10. heptosyltransferase IV (LPS core synthesis)
   ADP-L-glycero-D-manno-heptose + glucosyl-glucosyl-galactosyl-glucosyl-inner core oligosaccharide lipid A => ADP + core oligosaccharide lipid A  (cytosol)

Genes: Q7A_RS11975, Q7A_RS11965